CoA synthesis in Gordonibacter pamelaeae
Subsystem of Gordonibacter_pamelaeae_7_10_1_bT_DSM_19378 (opencobra/cobratoolbox), a genome-scale metabolic model of Gordonibacter pamelaeae. It holds 8 reactions and 7 genes.

- apoprotein + CoA → acyl carrier protein + H+ + adenosine 3,5-bismonophosphate(4-) in the cytosol. acyl-carrier protein synthase (EC 2.7.8.7), encoded by 657308.3.peg.1983.
- 2-Dehydropantoate + H+ + NADPH ⇌ NADP+ + (R)-Pantoate in the cytosol. 2 dehydropantoate 2 reductase, encoded by 657308.3.peg.1882.
- ATP + (R)-Pantothenate → D-4-Phosphopantothenate + ADP + H+ in the cytosol. Pantothenate Kinase (EC 2.7.1.33), encoded by 657308.3.peg.1130.
- D-4-Phosphopantothenate + ATP + L-cysteine → N-((R)-4-Phosphopantothenoyl)-L-cysteine + AMP + H+ + Diphosphate in the cytosol. Phosphopantothenate-Cysteine Ligase (EC 6.3.2, 6.3.2.5), encoded by 657308.3.peg.28 and 657308.3.peg.29.
- N-((R)-4-Phosphopantothenoyl)-L-cysteine + H+ → CO2 + Pantetheine 4-phosphate in the cytosol. Phosphopantothenoylcysteine Decarboxylase (EC 4.1.1.36), encoded by (657308.3.peg.28 and 657308.3.peg.29) or (657308.3.peg.28 and 657308.3.peg.29).
- ATP + H+ + Pantetheine 4-phosphate → Dephospho-CoA + Diphosphate in the cytosol. Phosphopantetheine Adenylyltransferase (Ec 2.7.7.3), encoded by 657308.3.peg.194.
- ATP + Dephospho-CoA → ADP + CoA + H+ in the cytosol. Dephospho Coenzyme A Kinase (EC 2.7.1.24), encoded by 657308.3.peg.325.
- D-4-Phosphopantothenate + CTP + L-cysteine → N-((R)-4-Phosphopantothenoyl)-L-cysteine + CMP + H+ + Diphosphate in the cytosol. (R)-4-Phosphopantothenate:L-Cysteine Ligase Ec:6.3.2.5, encoded by 657308.3.peg.28 and 657308.3.peg.29.

Genes: 657308.3.peg.1983, 657308.3.peg.325, 657308.3.peg.1882, 657308.3.peg.1130, 657308.3.peg.28, 657308.3.peg.29, 657308.3.peg.194